Fluorobenzoate degradation in Bacillus cereus MSX A1
Subsystem of AGORA2 Bacillus cereus MSX A1, a genome-scale metabolic model of Bacillus cereus MSX A1, version 2.01. It holds 3 reactions and 2 genes.

1. 3-fluorocyclohexadiene-cis,cis-1,2-diol-1-carboxylate:NAD+oxidoreductase (decarboxylating) (3FCHDCOR)
   3-Fluorocyclohexadiene-cis,cis-1,2-diol-1-carboxylate + NAD+ → 3-Fluorocatechol + CO2 + NADH  (cytosol)
   Genes: WP_001048427.1 or WP_000501399.1

2. 4-fluorocyclohexadiene-cis,cis-1,2-diol-1-carboxylate:NAD+oxidoreductase (decarboxylating) (4FCHDCOR)
   4-Fluorocyclohexadiene-cis,cis-1,2-diol-1-carboxylate + NAD+ ⇌ 4-Fluorocatechol + CO2 + NADH  (cytosol)
   Genes: WP_001048427.1 or WP_000501399.1

3. 5-Fluorocyclohexadiene-cis,cis-1,2-diol-1-carboxylate:NAD+oxidoreductase (decarboxylating) (5FCHDCOR)
   5-Fluorocyclohexadiene-cis,cis-1,2-diol-1-carboxylate + NAD+ ⇌ 4-Fluorocatechol + CO2 + NADH  (cytosol)
   Genes: WP_000501399.1 or WP_001048427.1

Genes: WP_001048427.1, WP_000501399.1